Reactions with no subsystem in Saccharomyces cerevisiae S288C
Subsystem of Results_151012_glucose_0.25_iMM904_NADcorrected_1127_FTHFLm_g_m_n_c (tlawrence3/Tasmanian-Devil), a genome-scale metabolic model of Saccharomyces cerevisiae S288C. It holds 15 reactions and 15 genes.

- 2 Acetyl_CoA => Acetoacetyl_CoA + Coenzyme_A in the cytosol. R_ACACT1, encoded by ERG10.
- Ethanol => Acetaldehyde in the cytosol. R_ALCD2if, encoded by ADH2.
- CMP <=> UMP in the cytosol. R_DCMPDA, encoded by DCD1.
- UMP => CMP in the cytosol. R_CTPS1, encoded by URA7 or URA8.
- CMP => UMP in the cytosol. R_DCTPD, encoded by DCD1.
- 7 8 Dihydrofolate => 5 6 7 8 Tetrahydrofolate in the cytosol. R_DHFRi, encoded by DFR1.
- L Glutamate 5 semialdehyde <=> 1 Pyrroline 5 carboxylate in the cytosol. R_G5SADr, no gene assigned.
- L Aspartate 4 semialdehyde => L_Homoserine in the cytosol. R_HSDyi, encoded by HOM6.
- AMP + Nicotinate D ribonucleotide => Deamino_NAD in the cytosol. R_NNAT, encoded by NMA1 or NMA2.
- Carbamoyl_phosphate + Ornithine => L_Citrulline in the cytosol. R_OCBTi, encoded by ARG3.
- 1 5 Phosphoribosyl 5 5 phosphoribosylamino methylideneaminoimidazole 4 carboxamide => 5 5 phospho 1 deoxyribulos 1 ylamino methylideneamino 1 5 phosphoribosyl imidazole 4 carboxamide in the cytosol. R_PRMICIi, encoded by HIS6.
- Phosphoenolpyruvate + Shikimate 5 phosphate => 5 O 1 Carboxyvinyl 3 phosphoshikimate in the cytosol. R_PSCVTi, encoded by ARO1.
- 3_Dehydroshikimate => Shikimate in the cytosol. R_SHK3D, encoded by ARO1.
- Reduced_thioredoxin <=> Oxidized_thioredoxin in the peroxisome. Hydrogen peroxide reductase  thioredoxin   peroxisomal (EC 1.11.1.15, 1.11.1.16), encoded by (AHP1 and TRX1) or (AHP1 and TRX2).
- Thiamin_monophosphate <=> Thiamine_diphosphate in the cytosol. R_TMPKr, no gene assigned.

Genes: ERG10, ADH2, URA7, URA8, DCD1, DFR1, HOM6, NMA1, NMA2, ARG3, HIS6, ARO1, AHP1, TRX1, TRX2